One subsystem of Eubacterium ventriosum ATCC 27560 (cgj-tang/MAMBO_MCMC_run), a genome-scale metabolic model of Eubacterium ventriosum ATCC 27560: 5 reactions and 7 genes.
The model file names no subsystems; reactions are grouped by the subsystem or pathway that their identifiers have in BiGG, VMH, KEGG or MetaCyc, so a group may be only a fragment of its pathway.

1. O-acetylhomoserine (thiol)-lyase, EC 2.5.1.49
   O-Acetyl-L-homoserine + Hydrogen sulfide → acetate + proton + L-homocysteine  (cytosol)
   Genes: 411463.4.peg.2333 or 411463.4.peg.2526

2. homoserine O-succinyltransferase, EC 2.3.1.46
   L-homoserine + Succinyl-CoA → Coenzyme A + O-Succinyl-L-homoserine  (cytosol)
   Genes: 0000000.0.peg.219

3. O-succinylhomoserine lyase (H2S), irreversible, EC 4.2.99.9
   Hydrogen sulfide + O-Succinyl-L-homoserine → proton + L-homocysteine + Succinate  (cytosol)
   Genes: 0000000.0.peg.2333 or 0000000.0.peg.2526

4. methionine adenosyltransferase, EC 1.1.1.40
   ATP + Water + L-methionine → S-Adenosyl-L-methionine + hydrogenphosphate + Diphosphate  (cytosol)
   Genes: 0000000.0.peg.165

5. S-ribosylhomocysteine cleavage enzyme, EC 4.4.1.21
   S-Ribosyl-L-homocysteine → 4,5-dihydroxy-2,3-pentanedione + L-homocysteine  (cytosol)
   Genes: 0000000.0.peg.636

Subsystem: Methionine Metabolism